CoA synthesis in Methanomassiliicoccus luminyensis B10
Subsystem of AGORA 1.03 Methanomassiliicoccus luminyensis B10, a genome-scale metabolic model of Methanomassiliicoccus luminyensis B10. It holds 10 reactions and 7 genes.

1. acyl-carrier protein synthase, EC 2.7.8.7
   apoprotein + CoA → acyl carrier protein + H+ + adenosine 3,5-bismonophosphate(4-)  (cytosol)
   Genes: unknown gene

2. Pantothenate Kinase, EC 2.7.1.33
   ATP + (R)-Pantothenate → D-4-Phosphopantothenate + ADP + H+  (cytosol)
   Genes: g.223963.CDS.2459 or g.223963.CDS.2542

3. Phosphopantothenate-Cysteine Ligase, EC 6.3.2, 6.3.2.5
   D-4-Phosphopantothenate + ATP + L-cysteine → N-((R)-4-Phosphopantothenoyl)-L-cysteine + AMP + H+ + Diphosphate  (cytosol)
   Genes: g.223963.CDS.2332

4. Phosphopantothenoylcysteine Decarboxylase, EC 4.1.1.36
   N-((R)-4-Phosphopantothenoyl)-L-cysteine + H+ → CO2 + Pantetheine 4-phosphate  (cytosol)
   Genes: g.223963.CDS.2332 and g.223963.CDS.2332

5. Phosphopantetheine Adenylyltransferase (Ec 2.7.7.3)
   ATP + H+ + Pantetheine 4-phosphate → Dephospho-CoA + Diphosphate  (cytosol)
   Genes: g.223963.CDS.178

6. Dephospho Coenzyme A Kinase, EC 2.7.1.24
   ATP + Dephospho-CoA → ADP + CoA + H+  (cytosol)
   Genes: g.223963.CDS.683

7. (R)-4-Phosphopantothenate:L-Cysteine Ligase Ec:6.3.2.5
   D-4-Phosphopantothenate + CTP + L-cysteine → N-((R)-4-Phosphopantothenoyl)-L-cysteine + CMP + H+ + Diphosphate  (cytosol)
   Genes: g.223963.CDS.2332

8. 2 dehydropantoate formaldehyde lyase 3 methyl 2 oxobutanoate forming
   2-Dehydropantoate ⇌ 3-methyl-2-oxobutanoate + formaldehyde  (cytosol)
   Genes: g.223963.CDS.588

9. 3-methyl-2-oxobutanoate hydroxymethyltransferase, EC 2.1.2.11
   3-methyl-2-oxobutanoate + H2O + 5,10-Methylenetetrahydrofolate → 2-Dehydropantoate + 5,6,7,8-Tetrahydrofolate  (cytosol)
   Genes: g.223963.CDS.588

10. 2 dehydropantoate 2 reductase
   2-Dehydropantoate + H+ + NADPH ⇌ NADP+ + (R)-Pantoate  (cytosol)
   Genes: g.223963.CDS.1511